Lipoic acid metabolism in Leifsonia xyli subsp. xyli (strain CTCB07)
Subsystem of Path2Models BMID000000141773, a genome-scale metabolic model of Leifsonia xyli subsp. xyli (strain CTCB07). It holds 4 reactions and 2 genes.
The model assigns no subsystems; reactions are grouped by the KEGG pathway of their KEGG reaction, so a group may be only a fragment of its pathway. Arrows are two-way because the pipeline did not curate directions.

reaction | equation | compartment | EC | gene rule | PMID
protein N6-(octanoyl)lysine:sulfur sulfurtransferase | 2 5'-deoxyadenosine + 2 L-methionine zwitterion + a [lipoyl-carrier protein] N6-lipoyl-L-lysine <-> 2 S-adenosyl-L-methionine + Protein N6-(octanoyl)lysine + 2 a sulfur acceptor | intracellular | 2.8.1.8 | Lxx10130 | -
octanoyl-[acp]:protein N6-octanoyltransferase | apoprotein + octanoyl-[acyl-carrier protein] <-> Protein N6-(octanoyl)lysine + holo-[acyl-carrier protein] | intracellular | 2.3.1.181 | Lxx10110 | -
lipoyl-[acp]:protein N6-lipoyltransferase | holo-[acyl-carrier protein] + a [lipoyl-carrier protein] N6-lipoyl-L-lysine <-> Lipoyl-[acp] + apoprotein | intracellular | 2.3.1.181 | Lxx10110 | -
octanoyl-[acp]:sulfur sulfurtransferase | 2 5'-deoxyadenosine + 2 L-methionine zwitterion + Lipoyl-[acp] <-> 2 S-adenosyl-L-methionine + 2 a sulfur acceptor + octanoyl-[acyl-carrier protein] | intracellular | 2.8.1.8 | Lxx10130 | -

Genes: Lxx10130, Lxx10110